16bestgem Phytophthora infestans: PWY-8187
Organism: Phytophthora infestans
4 reactions and 6 genes.

1. Carbamoyl-phosphate:L-ornithine carbamoyltransferase (ORNCARBAMTRANSFER-RXN)
   L-ornithine + carbamoyl phosphate ⇌ H+ + L-citrulline + phosphate  (cytosol)
   Genes: predicted_FRACYDRAFT_268473_vs_supercont1.26;predicted_PYU1_T011673_vs_supercont1.26;predicted_SPRG_03863T0_vs_supercont1.26

2. Ornithine--oxo-glutarate aminotransferase (ORNITHINE-GLU-AMINOTRANSFERASE-RXN)
   L-ornithine + 2-oxoglutarate ⇌ L-glutamate + L-glutamate-5-semialdehyde  (cytosol)
   Genes: (PITG_12053T0) or (PITG_09271T0)

3. L-glutamate 5-semialdehyde dehydratase (spontaneous) (SPONTPRO-RXN)
   H+ + H2O + (S)-1-pyrroline-5-carboxylate ⇌ L-glutamate-5-semialdehyde  (cytosol)

4. L-Proline:NAD+ 5-oxidoreductase (PYRROLINECARBREDUCT-RXN)
   (S)-1-pyrroline-5-carboxylate + NAD(P)H + 2 H+ → L-proline + NAD(P)+  (cytosol)
   Genes: (PITG_10595T0) or (PITG_18105T0) or (PITG_13602T0)

Genes: predicted_FRACYDRAFT_268473_vs_supercont1.26;predicted_PYU1_T011673_vs_supercont1.26;predicted_SPRG_03863T0_vs_supercont1.26, PITG_12053T0, PITG_09271T0, PITG_10595T0, PITG_18105T0, PITG_13602T0